EMBL GEMs Mycoplasma dispar ATCC 27140: Exchange and demand reactions
Organism: Mycoplasma dispar ATCC 27140
103 reactions.

Boundary reactions, extracellular space, both ways: H2O; H+; D-Glycerate 2-phosphate; L-Leucine; 3'-AMP; 3'-cmp; 3'-GMP; 3'-UMP; 4-Aminobenzoate; L-Alanine; Chloride; Dextrin; Acetaldehyde; N-Acetyl-D-galactosamine 1-phosphate; N-Acetyl-D-glucosamine 1-phosphate; N-Acetylneuraminate; Phosphate; Riboflavin; Inosine; Ammonium; D-Alanyl-D-alanine; L-Asparagine; L-Threonine; L-Arginine; Cys-Gly; Maltotriose; Fe3+; L-Lysine; Ornithine; L-Ascorbate; L-Aspartate; L-Phenylalanine; Potassium; L-Proline; Butyrate (n-C4:0); Benzoate; Calcium; Cellulose (n=6 repeating units); Magnesium; Mn2+; Co2+; Zinc; Succinate; CMP; CO2; Coenzyme A; Cu2+; O2; L-Glutamate; Cytidine; DCMP; Deoxycytidine; DIMP; DUMP; Deoxyuridine; Ethanolamine; Fe2+; Folate; D-Glucose 1-phosphate; Sn-Glycero-3-phosphoethanolamine; Alpha-D-Galactose 1-phosphate; Galactitol; D-Glucuronate 1-phosphate; D-Glyceraldehyde; Glycolate; Glycerol; Hydrogen sulfide; L-Histidine; 4-Hydroxyphenylacetate; L-Isoleucine; IMP; Myo-Inositol; L-Lactate; Maltoheptaose; D-Mannose; L-Methionine; D-Mannitol; Undecaprenyl-diphospho-N-acetylmuramoyl-(N-acetylglucosamine)-L-ala-D-glu-meso-2,6-diaminopimeloyl-D-ala-D-ala; Nicotinate; NMN; UMP; Uridine; (R)-Pantothenate; Putrescine; Pullulan (n=1200 repeat units, alpha-1,4 and alph-1,6 bounds); UDPglucose; Sulfate; L-Tryptophan; L-Tyrosine; L-Valine; UDPgalactose; Urea; D-Ribose; Sulfur; Sucrose; Thiamin; Tmp; UDP-N-acetyl-D-glucosamine; UDP-N-acetyl-D-galactosamine; UDP-D-glucuronate; Xanthine; Xanthosine 5'-phosphate; Xanthosine.